Inositol phosphate metabolism in Geodermatophilus obscurus DSM 43160
Subsystem of KBase model GCF_000025345.1, a genome-scale metabolic model of Geodermatophilus obscurus DSM 43160. It holds 7 reactions and 7 genes.
The model file names no subsystems; reactions are grouped by the subsystem or pathway that their identifiers have in BiGG, VMH, KEGG or MetaCyc, so a group may be only a fragment of its pathway.

reaction | equation | compartment | EC | gene rule | PMID
rxn00881_c0: 1D-myo-Inositol 1-phosphate phosphohydrolase | H2O + Inositol 1-phosphate => Phosphate + L-Inositol | cytosol | 3.1.3.25 | GOBS_RS09165 | -
rxn00609_c0: myo-Inositol-1-phosphate synthase | Inositol 1-phosphate <=> D-glucose-6-phosphate | cytosol | - | GOBS_RS24870 and GOBS_RS05095 | -
rxn01176_c0: 2-Deoxy-5-keto-D-gluconic acid 6-phosphate Dihydroxyacetone phosphate-lyase | DKHP <=> Glycerone-phosphate + 3-Oxopropanoate | cytosol | 4.1.2.29 | GOBS_RS13405 | -
rxn00882_c0: 1D-myo-Inositol 4-phosphate phosphohydrolase | H2O + Inositol 4-phosphate => Phosphate + L-Inositol | cytosol | 3.1.3.25 | GOBS_RS09165 | -
rxn02007_c0: 2,4,6/3,5-Pentahydroxycyclohexanone hydro-lyase | 2-Inosose => H2O + DKDI | cytosol | 4.2.1.44 | GOBS_RS13420 | -
rxn12147_c0: 3D-(3,5/4)-Trihydroxycyclohexane-1,2-dione acylhydrolase (decyclizing) | H2O + DKDI => H+ + 5-Deoxy glucuronic acid | cytosol | 3.7.1.-, 3.7.1.22 | GOBS_RS13415 | -
rxn12146_c0: 5-Deoxy-glucuranate isomerase | 5-Deoxy glucuronic acid <=> DKH | cytosol | 5.3.1.- | GOBS_RS13410 | -

Genes: GOBS_RS09165, GOBS_RS24870, GOBS_RS05095, GOBS_RS13405, GOBS_RS13410, GOBS_RS13420, GOBS_RS13415